A KEGG organism pathway
Organism: Bordetella bronchiseptica RB50 (Prokaryotes > Bacteria > Betaproteobacteria > Bordetella)
Derived from the reference map by orthology, which does not show that the pathway is active here.

Reaction sequence 1
Step 1: Phosphoenolpyruvate + CO2 => Oxaloacetate. Orthophosphate + Oxaloacetate <=> H2O + Phosphoenolpyruvate + CO2 (R00345, EC 4.1.1.31). Catalysed by phosphoenolpyruvate carboxylase: ppc (BB0420).
Step 2: Oxaloacetate => (S)-Malate. (S)-Malate + NAD+ <=> Oxaloacetate + NADH + H+ (R00342, EC 1.1.1.37). Catalysed by malate dehydrogenase: mdH (BB3684).

Reaction sequence 2 (genes listed for only part of it)
Step 1: CO2 + D-Ribulose 1,5-bisphosphate => 3-Phospho-D-glycerate. Reaction R00024. No gene is listed for this step.
Step 2: 3-Phospho-D-glycerate => 3-Phospho-D-glyceroyl phosphate. ATP + 3-Phospho-D-glycerate <=> ADP + 3-Phospho-D-glyceroyl phosphate (R01512, EC 2.7.2.3). Catalysed by phosphoglycerate kinase: pgk (BB1382).
Step 3: 3-Phospho-D-glyceroyl phosphate => D-Glyceraldehyde 3-phosphate. D-Glyceraldehyde 3-phosphate + Orthophosphate + NAD+ <=> 3-Phospho-D-glyceroyl phosphate + NADH + H+ (R01061, EC 1.2.1.12). Catalysed by glyceraldehyde 3-phosphate dehydrogenase (phosphorylating): gap (BB1381).
Step 4: D-Glyceraldehyde 3-phosphate <=> Glycerone phosphate (R01015, EC 5.3.1.1). Catalysed by triosephosphate isomerase (TIM): tpiA (BB3876).
Step 5: D-Glyceraldehyde 3-phosphate + Glycerone phosphate => D-Fructose 1,6-bisphosphate. D-Fructose 1,6-bisphosphate <=> Glycerone phosphate + D-Glyceraldehyde 3-phosphate (R01068, EC 4.1.2.13). Catalysed by fructose-bisphosphate aldolase, class II: fba (BB1408).
Step 6: D-Fructose 1,6-bisphosphate => D-Fructose 6-phosphate. D-Fructose 1,6-bisphosphate + H2O <=> D-Fructose 6-phosphate + Orthophosphate (R00762, EC 3.1.3.11). Catalysed by fructose-1,6-bisphosphatase I: fbp (BB1929).
Step 7: D-Fructose 6-phosphate + D-Glyceraldehyde 3-phosphate <=> D-Erythrose 4-phosphate + D-Xylulose 5-phosphate (R01067, EC 2.2.1.1). Catalysed by transketolase: tktA (BB1380).
Step 8: D-Erythrose 4-phosphate + Glycerone phosphate => Sedoheptulose 1,7-bisphosphate. Sedoheptulose 1,7-bisphosphate <=> Glycerone phosphate + D-Erythrose 4-phosphate (R01829, EC 4.1.2.13). Catalysed by fructose-bisphosphate aldolase, class II: fba.
Step 9: From the product of step 7: D-Erythrose 4-phosphate + D-Fructose 6-phosphate => Sedoheptulose 7-phosphate + D-Glyceraldehyde 3-phosphate. Sedoheptulose 7-phosphate + D-Glyceraldehyde 3-phosphate <=> D-Erythrose 4-phosphate + D-Fructose 6-phosphate (R08575, EC 2.2.1.2). Catalysed by transaldolase: talB (BB1445).
Step 10: From the product of step 8: Sedoheptulose 1,7-bisphosphate => Sedoheptulose 7-phosphate. Reaction R01845. No gene is listed for this step.
Step 11: Sedoheptulose 7-phosphate + D-Glyceraldehyde 3-phosphate <=> D-Ribose 5-phosphate + D-Xylulose 5-phosphate (R01641, EC 2.2.1.1). Catalysed by transketolase: tktA.
Step 12: D-Ribose 5-phosphate <=> D-Ribulose 5-phosphate (R01056, EC 5.3.1.6). Catalysed by ribose 5-phosphate isomerase A: rpiA (BB3408).
Step 13: From the product of step 11: D-Xylulose 5-phosphate => D-Ribulose 5-phosphate. D-Ribulose 5-phosphate <=> D-Xylulose 5-phosphate (R01529, EC 5.1.3.1). Catalysed by ribulose-phosphate 3-epimerase: rpe (BB4624).
Step 14: D-Ribulose 5-phosphate => D-Ribulose 1,5-bisphosphate. Reaction R01523. No gene is listed for this step.

Further reactions
  (S)-Malate <=> Pyruvate + CO2. (S)-Malate + NADP+ <=> Pyruvate + CO2 + NADPH + H+ (R00216, EC 1.1.1.40). Catalysed by malate dehydrogenase (oxaloacetate-decarboxylating)(NADP+): maeB (BB0926), maeB (BB1376), maeB (BB3673).

This pathway is Carbon fixation in photosynthetic organisms - Bordetella bronchiseptica RB50.
KEGG pathway bbr00710
Class: Metabolism > Energy metabolism

Modules complete in this genome
  CAM (Crassulacean acid metabolism), dark (M00168)
